One subsystem of 2702.492 (emmamglass/bacterialvaginosis_interactions), a genome-scale metabolic model of Gardnerella vaginalis: 4 reactions and 4 genes.
The model file names no subsystems; reactions are grouped by the subsystem or pathway that their identifiers have in BiGG, VMH, KEGG or MetaCyc, so a group may be only a fragment of its pathway.
The model names genes by KEGG entries, such as hde:HDEF_2129. These are probably homologs, not this organism's own genes.

1. Glyoxalase Ii, EC 3.1.2.6
   (R)-S-Lactoylglutathione + H2O ⇌ GSH + D-Lactate + H+  (cytosol)
   Genes: hde:HDEF_2129

2. Pyruvate Formate Lyase, EC 2.3.1.54
   CoA + Pyruvate ⇌ Formate + Acetyl-CoA  (cytosol)
   Genes: gvg:HMPREF0421_20633

3. NTP:pyruvate O2-phosphotransferase, EC 2.7.1.40
   NTP + Pyruvate ⇌ NDP + Phosphoenolpyruvate + H+  (cytosol)
   Genes: gva:HMPREF0424_0607

4. Phosphoenolpyruvate Carboxylase, EC 4.1.1.31
   H2O + CO2 + Phosphoenolpyruvate ⇌ Phosphate + Oxaloacetate + H+  (cytosol)
   Genes: gva:HMPREF0424_0018

Subsystem: Pyruvate metabolism